sucrose biosynthesis I (from photosynthesis) in Phocaeicola vulgatus ATCC 8482
Subsystem of Generated by homology with MetaCyc database (JunGeng/Microbiota-D3), a genome-scale metabolic model of Phocaeicola vulgatus ATCC 8482. It holds 4 reactions and 5 genes.

1. fructose-bisphosphate aldolase;fructose-1,6-bisphosphate aldolase;D-fructose-1,6-bisphosphate D-glyceraldehyde-3-phosphate-lyase (glycerone-phosphate-forming);fructose bisphosphate aldolase;D-fructose 1,6-bisphosphate aldolase, EC 4.1.2.13
   beta-D-fructose 1,6-bisphosphate ⇌ glycerone phosphate + D-glyceraldehyde 3-phosphate  (system)
   Genes: BVU_RS17660 [WP_005842445.1] or BVU_RS09595 [WP_011965373.1]
   Rhea 14732; KEGG R01068

2. glyceraldehyde-3-phosphate dehydrogenase;NAD-dependent glyceraldehyde-3-phosphate dehydrogenase;NAD+-dependent glyceraldehyde-3-phosphate dehydrogenase;glyceraldehyde 3-phosphate dehydrogenase, EC 1.2.1.12
   D-glyceraldehyde 3-phosphate + NAD+ + phosphate ⇌ 3-phospho-D-glyceroyl-phosphate + NADH + H+  (system)
   Genes: gap [WP_005839282.1]
   Rhea 10303; KEGG R01061

3. phosphoglycerate kinase;3-phosphoglycerate kinase, EC 2.7.2.3
   ATP + 3-phospho-D-glycerate ⇌ ADP + 3-phospho-D-glyceroyl-phosphate  (system)
   Genes: BVU_RS11105 [WP_005848791.1]
   Rhea 14804; KEGG R01512

4. phosphohexose isomerase;phosphoglucose isomerase;glucose-6-phosphate isomerase;Glucose-6-phosphate isomerase;glucose 6-phosphate isomerase, EC 5.3.1.9
   D-glucose-6-phosphate ⇌ beta-D-fructofuranose 6-phosphate  (system)
   Genes: BVU_RS20600 [WP_012056016.1]
   Rhea 11819; KEGG R00771